Sphingolipid metabolism in Salmonella enterica subsp enterica serovar Agona str 36 H 00
Subsystem of AGORA2 Salmonella enterica subsp enterica serovar Agona str 36 H 00, a genome-scale metabolic model of Salmonella enterica subsp enterica serovar Agona str 36 H 00, version 2.01. It holds 10 reactions and 7 genes.

1. N-Acetyl-D-galactosaminyl-(N-acetylneuraminyl)-D-galactosyl-D-glucosylceramide Hydrolase (AGAGGCERH)
   N-Acetyl-D-galactosaminyl-1,4-beta-N-acetylneuraminyl-2,3-alpha-D- galactosyl-1,4-beta-D-glucosylceramide + H2O <=> N-acetylneuraminate + GA2  (cytosol)
   Genes: SA36_RS13850 or WP_000871527.1

2. (N-Acetylneuraminyl)-D-galactosyl-D-glucosylceramide hydrolase (DGALGCH)
   beta-D-Galactosyl-1,4-beta-D-glucosylceramide + N-acetylneuraminate <=> alpha-N-acetylneuraminosyl-(2->3)-beta-D-galactosyl-(1->4)-beta-D-glucosylceramide(1-) + H2O  (cytosol)
   Genes: WP_000871527.1 or SA36_RS13850

3. Phosphatidate Phosphatase (HMR_0767), EC 3.1.3.4
   ceramide 1-phosphate(2-) + H2O => N-acylsphingosine + phosphate  (cytosol)
   Genes: WP_000830109.1

4. Sphingomyelin Synthase (Homo Sapiens) (SMS)
   N-acylsphingosine + Phosphatidylcholine => diglyceride + sphingomyelin betaine  (cytosol)
   Genes: WP_000458893.1

5. Sphingomyelin Phosphodiesterase (HMR_0795), EC 3.1.4.12
   H2O + sphingomyelin betaine => choline phosphate(1-) + N-acylsphingosine + H+  (cytosol)
   Genes: WP_000589380.1 or SA36_RS27470

6. S-Adenosyl-L-Methionine:Phosphodimethylethanolamine N-Methyltransferase (r0789), EC 2.1.1.103
   Phosphodimethylethanolamine + S-Adenosyl-L-methionine <=> S-Adenosyl-L-homocysteine + choline phosphate(1-)  (cytosol)
   Genes: WP_000138962.1

7. S-Adenosyl-L-Methionine:Methylethanolamine Phosphate N-Methyltransferase (r0788), EC 2.1.1.103
   N-methylethanolaminium phosphate(1-) + S-Adenosyl-L-methionine <=> Phosphodimethylethanolamine + S-Adenosyl-L-homocysteine + 2 H+  (cytosol)
   Genes: WP_000138962.1

8. Phosphatidate Phosphatase (HMR_0775), EC 3.1.3.4
   H2O + sphingosine 1-phosphate(1-) => phosphate + sphingosine(1+)  (cytosol)
   Genes: WP_000830109.1

9. Sialidase, Cytosol (Neu2) (NEU21)
   N-acetylneuraminosyl-D-galactosyl-N-acetyl-D-galactosaminyl-(N-acetylneuraminosyl)-D-galactosyl-D-glucosylceramide dianion + H2O => N-acetylneuraminate + ganglioside GM1  (cytosol)
   Genes: WP_000871527.1 or SA36_RS13850

10. 3-Sn-Phosphatidate Phosphohydrolase Sphingolipid Metabolism (r0787), EC 3.1.3.4
   H2O + (2S,3R)-2-azaniumyl-3-hydroxyoctadecyl phosphate => phosphate + sphinganine(1+)  (cytosol)
   Genes: WP_000830109.1